One subsystem of 1121088.10 (emmamglass/ProbioticsAndWomensHealth), a genome-scale metabolic model of Heyndrickxia coagulans DSM 1 = ATCC 7050: 20 reactions and 24 genes.
The model file names no subsystems; reactions are grouped by the subsystem or pathway that their identifiers have in BiGG, VMH, KEGG or MetaCyc, so a group may be only a fragment of its pathway.
Identifiers like htu:Htur_4221 are KEGG genes, often of other species, which seem to stand in for this genome's matching genes.

reaction | equation | compartment | EC | gene rule | PMID
R08774 | S-Adenosyl-L-methionine + 2-Polyprenyl-6-methoxy-1,4-benzoquinone ⇌ 2-Polyprenyl-3-methyl-6-methoxy-1,4-benzoquinone + S-Adenosyl-homocysteine + H+ | cytosol | 2.1.1.201 | htu:Htur_4221 or tba:TERMP_01399 or shv:AAT16_07430 or rjg:CCGE525_02320 or bcoa:BF29_609 or stea:C0679_08215 | -
S-Adenosyl-L-Methione:Demethylmenaquinone Methyltransferase | 2dmmq7 + S-Adenosyl-L-methionine ⇌ mql7 + S-Adenosyl-homocysteine + H+ | cytosol | 2.1.1.163 | htu:Htur_4221 or tba:TERMP_01399 or shv:AAT16_07430 or rjg:CCGE525_02320 or bcoa:BF29_609 or stea:C0679_08215 | -
S-adenosyl-L-methione:demethylmenaquinol methyltransferase | Demethylmenaquinol + S-Adenosyl-L-methionine ⇌ Menaquinol + S-Adenosyl-homocysteine + H+ | cytosol | 2.1.1.163 | htu:Htur_4221 or tba:TERMP_01399 or shv:AAT16_07430 or rjg:CCGE525_02320 or bcoa:BF29_609 or stea:C0679_08215 | -
R05614 | 2-Octaprenyl-3-methyl-5-hydroxy-6-methoxy-1,4-benzoquinone + S-Adenosyl-L-methionine ⇌ Ubiquinone-8 + S-Adenosyl-homocysteine + 3 H+ | cytosol | 2.1.1.64 | dori:FH5T_20365 | -
S-Adenosyl-L-Methionine:3-(All-Trans-Octaprenyl)Benzene-1,2-Diol 2-O-Methyltransferase | 2-Octaprenyl-6-hydroxyphenol + S-Adenosyl-L-methionine ⇌ 2-Octaprenyl-6-methoxyphenol + S-Adenosyl-homocysteine + H+ | cytosol | 2.1.1.222 | dori:FH5T_20365 | -
S-Adenosyl-L-Methionine:3-Polyprenylcatechol 1-O-Methyltransferase; | 3-Polyprenylcatechol + S-Adenosyl-L-methionine ⇌ 2-Polyprenyl-6-methoxyphenol + S-Adenosyl-homocysteine + H+ | cytosol | 2.1.1.-, 2.1.1.222 | dori:FH5T_20365 | -
R08781 | 2-Polyprenyl-3-methyl-5-hydroxy-6-methoxy-1,4-benzoquinone + S-Adenosyl-L-methionine ⇌ S-Adenosyl-homocysteine + Q | cytosol | 2.1.1.114, 2.1.1.64 | dori:FH5T_20365 | -
Nadh:Menaquinone Oxidoreductase | NADH + H+ + mql7 ⇌ NAD + Menaquinol | cytosol | 1.6.5.2 | dgi:Desgi_2643 | -
rxn03397_c | 2-Octaprenyl-6-methoxy-1,4-benzoquinone + S-Adenosyl-L-methionine → 2-Octaprenyl-3-methyl-6-methoxy-1,4-benzoquinone + S-Adenosyl-homocysteine + H+ | cytosol | 2.1.1.201 | htu:Htur_4221 or tba:TERMP_01399 or shv:AAT16_07430 or rjg:CCGE525_02320 or bcoa:BF29_609 or stea:C0679_08215 | -
Tyrosine Transaminase | L-Tyrosine + 2-Oxoglutarate ⇌ p-hydroxyphenylpyruvate + L-Glutamate | cytosol | 2.6.1.1, 2.6.1.5, 2.6.1.57 | bck:BCO26_1551 or bcoa:BF29_577 or mdv:C5Q96_00430 or bcoa:BF29_3111 | -
Menf | Chorismate ⇌ Isochorismate | cytosol | 5.4.4.2, 5.4.99.6 | bcoa:BF29_1163 | -
Sephchc Synthase | Isochorismate + 2-Oxoglutarate + H+ → 2-Succinyl-5-enolpyruvyl-6-hydroxy-3-cyclohexene-1-carboxylate + CO2 | cytosol | 2.2.1.9 | bcoa:BF29_1162 | -
5-Enolpyruvoyl-6-Hydroxy-2-Succinylcyclohex-3-Ene-1-Carboxylate Pyruvate-Lyase [(1R,6R)-6-Hydroxy-2-Succinylcyclohexa-2,4-Diene-1-Carboxylate-Forming] | 2-Succinyl-5-enolpyruvyl-6-hydroxy-3-cyclohexene-1-carboxylate → Pyruvate + SHCHC | cytosol | 4.2.99.20 | bcoa:BF29_1161 | -
(1R,6R)-6-hydroxy-2-succinylcyclohexa-2,4-diene-1-carboxylate hydrolyase (2-succinylbenzoate-forming) | SHCHC → H2O + Succinylbenzoate | cytosol | 4.2.1.113 | bck:BCO26_2086 or bcoa:BF29_2125 | -
O-Succinylbenzoate:CoA ligase (AMP-forming) | Succinylbenzoate + ATP + CoA → Succinylbenzoyl-CoA + PPi + AMP + H+ | cytosol | 6.2.1.26 | bck:BCO26_2087 | -
Naphthoate Synthase | H+ + Succinylbenzoyl-CoA ⇌ H2O + 1,4-Dihydroxy-2-naphthoyl-CoA | cytosol | 4.1.3.36 | bck:BCO26_2088 | -
1,4-dihydroxy-2-naphthoyl-CoA hydrolase | 1,4-Dihydroxy-2-naphthoyl-CoA + H2O → 1-4-Dihydroxy-2-naphthoate + CoA + H+ | cytosol | 3.1.2.28 | bsm:BSM4216_3067 | -
rxn04673 | Phytyl diphosphate + 1-4-Dihydroxy-2-naphthoate → Demethylphylloquinone + CO2 + PPi + 2 H+ | cytosol | 2.5.1.- | bcoa:BF29_1164 | -
rxn04674 | Demethylphylloquinone + S-Adenosyl-L-methionine → Vitamin K1 + S-Adenosyl-homocysteine + H+ | cytosol | 2.1.1.163 | htu:Htur_4221 or tba:TERMP_01399 or shv:AAT16_07430 or rjg:CCGE525_02320 or bcoa:BF29_609 or stea:C0679_08215 | -
4-Hydroxybenzoyl-CoA hydrolase | 4-Hydroxybenzoyl-CoA + H2O → 4-Hydroxybenzoate + CoA + H+ | cytosol | 3.1.2.23 | baco:OXB_0833 or rbm:TEF_11260 or pbb:AKN87_06390 | -

Subsystem: Ubiquinone and other terpenoid-quinone biosynthesis